D-Arginine and D-ornithine metabolism in Spiroplasma chrysopicola DF-1
Subsystem of KBase model GCF_000400935.1, a genome-scale metabolic model of Spiroplasma chrysopicola DF-1. It holds 3 reactions.
The model file names no subsystems; reactions are grouped by the subsystem or pathway that their identifiers have in BiGG, VMH, KEGG or MetaCyc, so a group may be only a fragment of its pathway.

reaction | equation | compartment | EC | gene rule | PMID
D-threo-2,4-diaminopentanoate:NAD+ oxidoreductase (deaminating) | NADH + NH3 + H+ + 2-Amino-4-oxopentanoate → H2O + NAD + 2,4-Diaminopentanoate | cytosol | 1.4.1.12 | - | -
D-Ornithine 4,5-aminomutase | 2,4-Diaminopentanoate → D-Ornithine | cytosol | 5.4.3.5 | - | -
ornithine racemase | D-Ornithine → Ornithine | cytosol | 5.1.1.10, 5.1.1.12, 5.1.1.9 | - | -